One subsystem of Diaphorobacter-nitroreducens (paromita98/RECONSTRUCTION-OF-GENOME-SCALE-METABOLIC-MODEL), a genome-scale metabolic model of Diaphorobacter nitroreducens: 3 reactions and 1 gene.

1. mannitol:NAD+ 1-oxidoreductase, EC 1.1.1.255
   NAD + D-Mannitol ⇌ H+ + NADH + D-Mannose  (cytosol)
   Genes: NZ_CP016278_1_2529236_2528181

2. mannitol:NAD+ 1-oxidoreductase, EC 1.1.1.255
   NAD + D-Mannitol ⇌ H+ + NADH + ALPHA-D-MANNOSE  (cytosol)
   Genes: NZ_CP016278_1_2529236_2528181

3. mannitol:NAD+ 1-oxidoreductase, EC 1.1.1.255
   NAD + D-Mannitol ⇌ H+ + NADH + beta-D-Mannose  (cytosol)
   Genes: NZ_CP016278_1_2529236_2528181

Subsystem: mannitol degradation II